Glycerophospholipid metabolism in Lactiplantibacillus plantarum
Subsystem of Lactobacillus plantarum strain RI-011 (Tjmoutinho/Lactobacillus), a genome-scale metabolic model of Lactiplantibacillus plantarum. It holds 10 reactions and 10 genes.
The model file names no subsystems; reactions are grouped by the subsystem or pathway that their identifiers have in BiGG, VMH, KEGG or MetaCyc, so a group may be only a fragment of its pathway.

reaction | equation | compartment | EC | gene rule | PMID
sn-Glycero-3-phosphocholine glycerophosphohydrolase | H2O + Glycerophosphocholine -> H+ + Glycerol-3-phosphate + Choline | cytosol | 3.1.4.2, 3.1.4.46 | 1590_._360_._peg_._1527 or 1590_._360_._peg_._1715 or 1590_._360_._peg_._549 | -
sn-Glycerol-3-phosphate:oxygen 2-oxidoreductase | O2 + Glycerol-3-phosphate -> H2O2 + Glycerone-phosphate | cytosol | 1.1.3.21 | 1590_._360_._peg_._1133 | -
sn-Glycerol-3-phosphate:NADP+ 2-oxidoreductase | NADP + Glycerol-3-phosphate <-> NADPH + H+ + Glycerone-phosphate | cytosol | 1.1.1.94 | 1590_._360_._peg_._39 or 1590_._360_._peg_._39 | -
sn-Glycerol-3-phosphate:NAD+ 2-oxidoreductase | NAD + Glycerol-3-phosphate <-> NADH + H+ + Glycerone-phosphate | cytosol | 1.1.1.8, 1.1.1.94 | 1590_._360_._peg_._39 or 1590_._360_._peg_._39 | -
Acyl-CoA:glycerone-phosphate O-acyltransferase | Glycerone-phosphate + Acyl-CoA <-> CoA + Acylglycerone phosphate | cytosol | 2.3.1.42 | 1590_._360_._peg_._1749 | -
sn-Glycero-3-phosphoethanolamine glycerophosphohydrolase | H2O + Glycerophosphoethanolamine <-> H+ + Glycerol-3-phosphate + Aminoethanol | cytosol | 3.1.4.2, 3.1.4.46 | 1590_._360_._peg_._1527 or 1590_._360_._peg_._1715 or 1590_._360_._peg_._549 | -
CTP:sn-glycerol-3-phosphate cytidylyltransferase | CTP + Glycerol-3-phosphate <-> PPi + CDPglycerol | cytosol | 2.7.7.39 | 1590_._360_._peg_._2852 | -
ethanolamine ammonia-lyase (acetaldehyde-forming) | Aminoethanol <-> NH3 + Acetaldehyde | cytosol | 4.3.1.7 | 1590_._360_._peg_._3045 | -
ATP:choline phosphotransferase | ATP + Choline <-> ADP + H+ + Phosphocholine | cytosol | 2.7.1.32 | 1590_._360_._peg_._688 | -
CTP:ethanolamine-phosphate cytidylyltransferase | CTP + Phosphoethanolamine <-> PPi + CDPethanolamine | cytosol | 2.7.7.14 | 1590_._360_._peg_._508 | -